Serinicoccus-marinus (paromita98/RECONSTRUCTION-OF-GENOME-SCALE-METABOLIC-MODEL): mannitol degradation II
Organism: Serinicoccus marinus
6 reactions and 1 gene.

reaction | equation | compartment | EC | gene rule | PMID
rxn04933_c0: mannitol:NAD+ 1-oxidoreductase | NAD + D-Mannitol <-> H+ + NADH + D-Mannose | cytosol | 1.1.1.255 | NZ_CP043808_1_991142_992146 | -
rxn00975_c0: ATP:D-mannose 6-phosphotransferase | ATP + D-Mannose -> H+ + ADP + D-mannose-6-phosphate | cytosol | 2.7.1.7 | - | -
rxn00559_c0: D-mannose-6-phosphate aldose-ketose-isomerase | D-mannose-6-phosphate <-> D-fructose-6-phosphate | cytosol | 5.3.1.8 | - | -
rxn15270_c0: D-mannose-6-phosphate aldose-ketose-isomerase | D-mannose-6-phosphate <-> 6-O-phosphonato-beta-D-fructofuranose | cytosol | 5.3.1.8 | - | -
rxn15658_c0: mannitol:NAD+ 1-oxidoreductase | NAD + D-Mannitol <-> H+ + NADH + ALPHA-D-MANNOSE | cytosol | 1.1.1.255 | NZ_CP043808_1_991142_992146 | -
rxn15659_c0: mannitol:NAD+ 1-oxidoreductase | NAD + D-Mannitol <-> H+ + NADH + beta-D-Mannose | cytosol | 1.1.1.255 | NZ_CP043808_1_991142_992146 | -